One subsystem of 1196163.3 (emmamglass/PATHGENN), a genome-scale metabolic model of Listeria monocytogenes serotype 1/2b str. 10-0810: 3 reactions and 3 genes.
The model file names no subsystems; reactions are grouped by the subsystem or pathway that their identifiers have in BiGG, VMH, KEGG or MetaCyc, so a group may be only a fragment of its pathway.
The model names genes by KEGG entries, such as lmo:lmo1237. These are probably homologs, not this organism's own genes.

1. Glutamate Racemase, EC 5.1.1.3
   L-Glutamate <=> D-Glutamate  (cytosol)
   Genes: lmo:lmo1237

2. UDP-N-acetylmuramoyl-L-alanine:D-glutamate ligase(ADP-forming), EC 6.3.2.9
   UDP-N-acetylmuramoyl-L-alanine + ATP + D-Glutamate => UDP-N-acetylmuramoyl-L-alanyl-D-glutamate + ADP + Phosphate + H+  (cytosol)
   Genes: lmf:LMOf2365_2068

3. UDP-N-acetylmuramate:L-alanine ligase (ADP-forming), EC 6.3.2.8
   UDP-MurNAc + ATP + L-Alanine => UDP-N-acetylmuramoyl-L-alanine + ADP + Phosphate + H+  (cytosol)
   Genes: lmf:LMOf2365_1627

Genes: lmo:lmo1237, lmf:LMOf2365_1627, lmf:LMOf2365_2068

Subsystem: D-Glutamine and D-glutamate metabolism